Lactobacillus salivarius cp400 (Tjmoutinho/Lactobacillus): Folate biosynthesis
Organism: Ligilactobacillus salivarius cp400
7 reactions and 3 genes.
The model file names no subsystems; reactions are grouped by the subsystem or pathway that their identifiers have in BiGG, VMH, KEGG or MetaCyc, so a group may be only a fragment of its pathway.

1. GTP 8,9-hydrolase, EC 3.5.4.16
   H2O + GTP -> Formamidopyrimidine nucleoside triphosphate  (cytosol)
   Genes: 1273133_._3_._peg_._636

2. formamidopyrimidine nucleoside triphosphate amidohydrolase, EC 3.5.4.16
   H2O + Formamidopyrimidine nucleoside triphosphate <-> Formate + H+ + 2,5-Diaminopyrimidine nucleoside triphosphate  (cytosol)
   Genes: 1273133_._3_._peg_._636

3. 2,5-Diaminopyrimidine nucleoside triphosphate mutase, EC 3.5.4.16
   2,5-Diaminopyrimidine nucleoside triphosphate <-> 2,5-Diamino-6-(5'-triphosphoryl-3',4'-trihydroxy-2'-oxopentyl)- amino-4-oxopyrimidine  (cytosol)
   Genes: 1273133_._3_._peg_._636

4. 2-Amino-4-hydroxy-6-(erythro-1,2,3-trihydroxypropyl) dihydropteridine triphosphate hydrolase, EC 3.5.4.16
   2,5-Diamino-6-(5'-triphosphoryl-3',4'-trihydroxy-2'-oxopentyl)- amino-4-oxopyrimidine -> H2O + 7,8-Dihydroneopterin 3'-triphosphate  (cytosol)
   Genes: 1273133_._3_._peg_._636

5. 2-Amino-4-hydroxy-6-(erythro-1,2,3-trihydroxypropyl) dihydropteridine triphosphate phosphohydrolase (alkaline optimum), EC 3.1.3.1
   3 H2O + 7,8-Dihydroneopterin 3'-triphosphate -> 3 Phosphate + 3 H+ + Dihydroneopterin  (cytosol)
   Genes: 1273133_._3_._peg_._1039

6. 7,8-dihydropteroate:L-glutamate ligase (ADP-forming), EC 6.3.2.12, 6.3.2.17
   ATP + L-Glutamate + Dihydropteroate -> ADP + Phosphate + H+ + Dihydrofolate  (cytosol)
   Genes: 1273133_._3_._peg_._700 and 1273133_._3_._peg_._700

7. Tetrahydrofolate:L-glutamate gamma-ligase (ADP-forming), EC 6.3.2.17
   ATP + L-Glutamate + Tetrahydrofolate -> ADP + Phosphate + H+ + THF-L-glutamate  (cytosol)
   Genes: 1273133_._3_._peg_._700 and 1273133_._3_._peg_._700